# Amino sugar and nucleotide sugar metabolism - Lactococcus garvieae ATCC 49156
KEGG pathway lgr00520
Organism: Lactococcus garvieae ATCC 49156 (Prokaryotes > Bacteria > Bacilli > Lactococcus)
Derived from the reference map by orthology, which does not show that the pathway is active here.
Class: Metabolism > Glycan biosynthesis and metabolism

UDP-MurNAc biosynthesis, Fru-6P => UDP-MurNAc (module M00995, complete in this genome):
1) D-Fructose 6-phosphate => D-Glucosamine 6-phosphate. L-Glutamine + D-Fructose 6-phosphate <=> L-Glutamate + D-Glucosamine 6-phosphate (R00768, EC 2.6.1.16). Catalysed by glutamine---fructose-6-phosphate transaminase (isomerizing): LCGT_1022.
2) D-Glucosamine 6-phosphate <=> alpha-D-Glucosamine 1-phosphate. alpha-D-Glucosamine 1-phosphate <=> D-Glucosamine 6-phosphate (R02060, EC 5.4.2.10). Catalysed by phosphoglucosamine mutase: LCGT_0306.
3) alpha-D-Glucosamine 1-phosphate => N-Acetyl-alpha-D-glucosamine 1-phosphate. Acetyl-CoA + alpha-D-Glucosamine 1-phosphate <=> CoA + N-Acetyl-alpha-D-glucosamine 1-phosphate (R05332, EC 2.3.1.157). Catalysed by bifunctional UDP-N-acetylglucosamine pyrophosphorylase / glucosamine-1-phosphate N-acetyltransferase: LCGT_1623.
4) N-Acetyl-alpha-D-glucosamine 1-phosphate => UDP-N-acetyl-alpha-D-glucosamine. UTP + N-Acetyl-alpha-D-glucosamine 1-phosphate <=> Diphosphate + UDP-N-acetyl-alpha-D-glucosamine (R00416, EC 2.7.7.23). Catalysed by bifunctional UDP-N-acetylglucosamine pyrophosphorylase / glucosamine-1-phosphate N-acetyltransferase: LCGT_1623.
5) UDP-N-acetyl-alpha-D-glucosamine => UDP-N-acetyl-3-(1-carboxyvinyl)-D-glucosamine. Phosphoenolpyruvate + UDP-N-acetyl-alpha-D-glucosamine <=> UDP-N-acetyl-3-(1-carboxyvinyl)-D-glucosamine + Orthophosphate (R00660, EC 2.5.1.7). Catalysed by UDP-N-acetylglucosamine 1-carboxyvinyltransferase: LCGT_0338, LCGT_1753.
6) UDP-N-acetyl-3-(1-carboxyvinyl)-D-glucosamine => UDP-N-acetylmuramate. UDP-N-acetylmuramate + NAD+ <=> UDP-N-acetyl-3-(1-carboxyvinyl)-D-glucosamine + NADH + H+ (R03191, EC 1.3.1.98). Catalysed by UDP-N-acetylmuramate dehydrogenase: LCGT_0846. Alternatively: UDP-N-acetylmuramate + NADP+ <=> UDP-N-acetyl-3-(1-carboxyvinyl)-D-glucosamine + NADPH + H+ (R03192, EC 1.3.1.98). Catalysed by UDP-N-acetylmuramate dehydrogenase: LCGT_0846.

UDP-Glc biosynthesis, Glc => UDP-Glc (module M00549, complete in this genome):
1) alpha-D-Glucose => alpha-D-Glucose 6-phosphate. ATP + alpha-D-Glucose <=> ADP + alpha-D-Glucose 6-phosphate (R01786, EC 2.7.1.2). Catalysed by glucokinase: LCGT_1737.
2) alpha-D-Glucose 6-phosphate <=> D-Glucose 1-phosphate. D-Glucose 1-phosphate <=> alpha-D-Glucose 6-phosphate (R00959, EC 5.4.2.2). Catalysed by phosphoglucomutase: LCGT_1574.
3) D-Glucose 1-phosphate <=> UDP-glucose. UTP + D-Glucose 1-phosphate <=> Diphosphate + UDP-glucose (R00289, EC 2.7.7.9). Catalysed by UTP--glucose-1-phosphate uridylyltransferase: LCGT_1331.

UDP-Gal biosynthesis, Gal => UDP-Gal (module M00554, complete in this genome):
1) alpha-D-Galactose => alpha-D-Galactose 1-phosphate. ATP + alpha-D-Galactose <=> ADP + alpha-D-Galactose 1-phosphate (R01092, EC 2.7.1.6). Catalysed by galactokinase: LCGT_1698.
2) alpha-D-Galactose 1-phosphate <=> UDP-alpha-D-galactose. UDP-glucose + alpha-D-Galactose 1-phosphate <=> D-Glucose 1-phosphate + UDP-alpha-D-galactose (R00955, EC 2.7.7.12). Catalysed by UDPglucose--hexose-1-phosphate uridylyltransferase: LCGT_1697.

UDP-Galf biosynthesis, UDP-Glc => UDP-Galf (module M01004, complete in this genome):
1) UDP-glucose <=> UDP-alpha-D-galactose (R00291, EC 5.1.3.2). Catalysed by UDP-glucose 4-epimerase: LCGT_1696.
2) UDP-alpha-D-galactose <=> UDP-alpha-D-galactofuranose (R00505, EC 5.4.99.9). Catalysed by UDP-galactopyranose mutase: LCGT_0129.

Further reactions:
  D-Fructose 6-phosphate <=> D-Mannose 6-phosphate. D-Mannose 6-phosphate <=> D-Fructose 6-phosphate (R00772, EC 5.3.1.8). Catalysed by mannose-6-phosphate isomerase: LCGT_0670.
  D-Glucosamine 6-phosphate => D-Fructose 6-phosphate. D-Glucosamine 6-phosphate + H2O <=> D-Fructose 6-phosphate + Ammonia (R00765, EC 3.5.99.6). Catalysed by glucosamine-6-phosphate deaminase: LCGT_1230.
  UDP-N-acetyl-alpha-D-glucosamine <=> UDP-N-acetyl-D-mannosamine (R00420, EC 5.1.3.14). Catalysed by UDP-N-acetylglucosamine 2-epimerase (non-hydrolysing): LCGT_1549.
  Chitin => N-Acetyl-D-glucosamine. Chitin + H2O <=> N-Acetyl-D-glucosamine + Chitin (R01206, EC 3.2.1.14). Catalysed by chitinase: LCGT_0996.
  N-Acetyl-D-mannosamine 6-phosphate <=> N-Acetyl-D-glucosamine 6-phosphate. N-Acetyl-D-glucosamine 6-phosphate <=> N-Acetyl-D-mannosamine 6-phosphate (R02087, EC 5.1.3.9). Catalysed by N-acylglucosamine-6-phosphate 2-epimerase: LCGT_1580.
  N-Acetyl-D-glucosamine 6-phosphate => D-Glucosamine 6-phosphate. N-Acetyl-D-glucosamine 6-phosphate + H2O <=> D-Glucosamine 6-phosphate + Acetate (R02059, EC 3.5.1.25). Catalysed by N-acetylglucosamine-6-phosphate deacetylase: LCGT_1317, LCGT_1470.
  N-Acetyl-D-glucosamine => N-Acetyl-D-glucosamine 6-phosphate. Protein N(pi)-phospho-L-histidine + N-Acetyl-D-glucosamine <=> Protein histidine + N-Acetyl-D-glucosamine 6-phosphate (R05199, EC 2.7.1.193). Catalysed by sugar PTS system EIIA component: LCGT_1175; N-acetylglucosamine PTS system EIICBA or EIICB component: LCGT_0994.
  Chitin => Chitobiose. Chitin + H2O <=> Chitobiose + Chitin (R02334, EC 3.2.1.14). Catalysed by chitinase: LCGT_0996.
  Chitobiose => N-Acetyl-D-glucosamine. Chitobiose + H2O <=> 2 N-Acetyl-D-glucosamine (R00022, EC 3.2.1.52). Catalysed by hexosaminidase: LCGT_1498.
  N-Acetylmuramic acid 6-phosphate <=> N-Acetyl-D-glucosamine 6-phosphate. (R)-Lactate + N-Acetyl-D-glucosamine 6-phosphate <=> N-Acetylmuramic acid 6-phosphate + H2O (R08555, EC 4.2.1.126). Catalysed by N-acetylmuramic acid 6-phosphate etherase: LCGT_0558.
  N-Acetylmuramate => N-Acetylmuramic acid 6-phosphate. N-Acetylmuramate + Protein N(pi)-phospho-L-histidine <=> N-Acetylmuramic acid 6-phosphate + Protein histidine (R08559, EC 2.7.1.192). Catalysed by sugar PTS system EIIA component: LCGT_1175.
  alpha-D-Glucose 6-phosphate <=> beta-D-Fructose 6-phosphate (R02740, EC 5.3.1.9). Catalysed by glucose-6-phosphate isomerase: LCGT_1866.
  alpha-D-Glucose 6-phosphate <=> D-Fructose 6-phosphate (R13199, EC 5.3.1.9). Catalysed by glucose-6-phosphate isomerase: LCGT_1866.
  D-Glucose 1-phosphate <=> ADP-glucose. ATP + D-Glucose 1-phosphate <=> Diphosphate + ADP-glucose (R00948, EC 2.7.7.27). Catalysed by glucose-1-phosphate adenylyltransferase: LCGT_1453, LCGT_1454.
  D-Glucose 1-phosphate => dTDP-glucose. dTTP + D-Glucose 1-phosphate <=> Diphosphate + dTDP-glucose (R02328, EC 2.7.7.24). Catalysed by glucose-1-phosphate thymidylyltransferase: LCGT_0109.
  UDP-L-arabinose <=> UDP-L-arabinofuranose (R09009, EC 5.4.99.9). Catalysed by UDP-galactopyranose mutase: LCGT_0129.
  D-Mannose => D-Mannose 6-phosphate. Protein N(pi)-phospho-L-histidine + D-Mannose <=> Protein histidine + D-Mannose 6-phosphate (R02630, EC 2.7.1.191). Catalysed by mannose PTS system EIIAB component: LCGT_0487; mannose PTS system EIIC component: LCGT_0486; mannose PTS system EIID component: LCGT_0485.
  D-Glucose => alpha-D-Glucose 6-phosphate. Protein N(pi)-phospho-L-histidine + D-Glucose <=> Protein histidine + alpha-D-Glucose 6-phosphate (R02738, EC 2.7.1.199). Catalysed by sugar PTS system EIIA component: LCGT_1175; maltose/glucose PTS system EIICB component: LCGT_0603.
  N-Acetyl-D-galactosamine => N-Acetyl-D-galactosamine 6-phosphate. N-Acetyl-D-galactosamine + Protein N(pi)-phospho-L-histidine <=> N-Acetyl-D-galactosamine 6-phosphate + Protein histidine (R08366, EC 2.7.1.-). Catalysed by N-acetylgalactosamine PTS system EIIA component: LCGT_1469; N-acetylgalactosamine PTS system EIIB component: LCGT_1467; N-acetylgalactosamine PTS system EIIC component: LCGT_1466; N-acetylgalactosamine PTS system EIID component: LCGT_1465.
  D-Galactosamine => D-Galactosamine 6-phosphate. D-Galactosamine + Protein N(pi)-phospho-L-histidine <=> D-Galactosamine 6-phosphate + Protein histidine (R08367, EC 2.7.1.-). Catalysed by N-acetylgalactosamine PTS system EIIA component: LCGT_1469.

Modules complete in this genome:
  UDP-Glc biosynthesis, Glc => UDP-Glc (M00549)
  UDP-Gal biosynthesis, Gal => UDP-Gal (M00554)
  UDP-GlcNAc biosynthesis, prokaryotes, Fru-6P => UDP-GlcNAc (M00909)
  UDP-MurNAc biosynthesis, Fru-6P => UDP-MurNAc (M00995)
  UDP-Galf biosynthesis, UDP-Glc => UDP-Galf (M01004)
